SRR9275068.asm1 (Gibbons-Lab/2021_microbiome_course_data): Reactions with no subsystem
Organism: an organism or community that the file does not name
42 reactions and 26 genes.

reaction | equation | compartment | EC | gene rule | PMID
AALDH: Aryl alcohol dehydrogenase | NADH + Phenylacetaldehyde ⇌ NAD+ + Phenylethyl alcohol | cytosol | - | - | -
AHMMPS2: Phosphomethylpyrimidine synthase | 5-amino-1-(5-phospho-D-ribosyl)imidazole + S-Adenosyl-L-methionine → 4-Amino-2-methyl-5-phosphomethylpyrimidine + Carbon monoxide + 5'-Deoxyadenosine + Formate + H+ + L-Methionine | cytosol | - | k141_56_80 | -
AHMMPDPT: 4-amino-5-hydroxymethyl-2-methylpyrimidine 5-phosphotransferase (ATP) | 4-Amino-2-methyl-5-phosphomethylpyrimidine + ATP → 2-Methyl-4-amino-5-hydroxymethylpyrimidine diphosphate + ADP + H+ | cytosol | - | - | -
Growth: Biomass reaction | 0.000223 10-Formyltetrahydrofolate + 0.513689 L-Alanine + 0.000223 S-Adenosyl-L-methionine + 0.295792 L-Arginine + 0.241055 L-Asparagine + 0.241055 L-Aspartate + 54.1248 ATP + 0.005205 Calcium + 0.005205 Chloride + 0.000576 CoA + 0.0001 Co2+ + 0.133508 CTP + 0.000709 Copper + 0.09158 L-Cysteine + 0.026166 DATP + 0.027017 DCTP + 0.027017 DGTP + 0.026166 DTTP + 0.000223 FAD + 0.006715 Fe2+ + 0.007808 Iron (Fe3+) + 0.26316 L-Glutamine + 0.26316 L-Glutamate + 0.612638 Glycine + 0.215096 GTP + 48.6015 H2O + 0.094738 L-Histidine + 0.290529 L-Isoleucine + 0.195193 Potassium + 0.450531 L-Leucine + 0.343161 L-Lysine + 0.153686 L-Methionine + 0.008675 Magnesium + 0.000223 5,10-Methylenetetrahydrofolate + 0.000691 Manganese + 0.0001 Menaquinol 8 + 0.001831 NAD+ + 0.000447 NADP+ + 0.185265 L-Phenylalanine + 0.221055 L-Proline + 0.000223 Pyridoxal 5'-phosphate + 0.000223 Riboflavin C17H20N4O6 + 0.215792 L-Serine + 0.004338 Sulfate + 0.000223 5,6,7,8-Tetrahydrofolate + 0.000223 Thiamine diphosphate + 0.253687 L-Threonine + 0.056843 L-Tryptophan + 0.137896 L-Tyrosine + 0.1 Undecaprenyl-diphospho-N-acetylmuramoyl-(N-acetylglucosamine)-L-ala-D-glu-meso-2,6-diaminopimeloyl-D-ala-D-ala + 0.144104 UTP + 0.423162 L-Valine + 0.000341 Zinc → 53.95 ADP + 53.95 H+ + 53.9457 Phosphate + 0.773903 Diphosphate | cytosol | - | - | -
AIRCra: Phosphoribosylaminoimidazole carboxylase | 5-amino-1-(5-phospho-D-ribosyl)imidazole + ATP + CO2 + H2O → 5-Carboxyamino-1-(5-phospho-D-ribosyl)imidazole + ADP + 2 H+ + Phosphate | cytosol | - | k141_39_170 | -
AIRCrb: Phosphoribosylaminoimidazole carboxymutase | 5-Carboxyamino-1-(5-phospho-D-ribosyl)imidazole → 5-amino-1-(5-phospho-D-ribosyl)imidazole-4-carboxylate | cytosol | - | k141_39_171 | -
ANSN: Anthranilate synthase (NH3) | Chorismate + Ammonia → Anthranilate + H2O + Pyruvate | cytosol | - | k141_13_91 and k141_31_53 | -
ACLSa_1: Pyruvate acetaldehydetransferase (decarboxylating) | 2 H+ + Pyruvate + Thiamine diphosphate → 2-(alpha-Hydroxyethyl)thiamine diphosphate + CO2 | cytosol | - | k141_11_50 and k141_11_51 | -
ACHBS2: 2-aceto-2-hydroxybutanoate synthase | 2-(alpha-Hydroxyethyl)thiamine diphosphate + 2-Oxobutanoate → (S)-2-Aceto-2-hydroxybutanoate + H+ + Thiamine diphosphate | cytosol | - | k141_11_50 and k141_11_51 | -
PDC | 2-(alpha-Hydroxyethyl)thiamine diphosphate ⇌ Acetaldehyde + Thiamine diphosphate | cytosol | - | - | -
ACLSb_1: Acetolactate synthase | 2-(alpha-Hydroxyethyl)thiamine diphosphate + Pyruvate → (S)-2-Acetolactate + H+ + Thiamine diphosphate | cytosol | - | k141_11_50 and k141_11_51 | -
ASNN_1: L-asparaginase | L-Asparagine + H2O → L-Aspartate + H+ + Ammonia | cytosol | - | k141_39_183 | -
ASPO5_2: L-aspartate oxidase (deaminating; oxaloacetate) | L-Aspartate + H2O + O2 → Hydrogen peroxide + H+ + Ammonia + Oxaloacetate | cytosol | - | k141_58_66 | -
CTPS1_2: CTP synthase (NH3) | ATP + Ammonia + UTP → ADP + CTP + H+ + Phosphate | cytosol | - | k141_53_61 | -
CYSLY3: Cysteine lyase (nadph) | L-Cysteine + H+ + NADPH → L-Alanine + Hydrogen sulfide + NADP+ | cytosol | - | k141_53_66 | -
FGFT | N2-Formyl-N1-(5-phospho-D-ribosyl)glycinamide + 2 H+ + 5,6,7,8-Tetrahydrofolate → N1-(5-Phospho-D-ribosyl)glycinamide + H2O + 5,10-Methenyltetrahydrofolate | cytosol | - | k141_39_145 | -
GALM: Aldose 1 epimerase | D-Galactose ⇌ Alpha D galactose | cytosol | - | - | -
GALK2: Galactokinase | Alpha D galactose + ATP → ADP + Alpha-D-Galactose 1-phosphate + H+ | cytosol | - | k141_33_42 | -
GLNS_1: Glutamine synthetase | ATP + L-Glutamate + Ammonia → ADP + L-Glutamine + Phosphate | cytosol | - | k141_39_118 | -
GLUTRS_2: Glutamyl tRNA synthetase | ATP + L-Glutamate + TRNA (Glu) → AMP + L-Glutamyl-tRNA(Glu) + Diphosphate | cytosol | - | k141_12_72 | -
GOX: Glycine oxidase | Glycine + H2O + O2 → Glyoxylate + Hydrogen peroxide + H+ + Ammonia | cytosol | - | k141_39_97 | -
GRXR: Glutaredoxin reductase | Glutaredoxin (oxidized) + 2 Reduced glutathione → Glutaredoxin (reduced) + Oxidized glutathione | cytosol | 1.8.4.2 | - | -
H2CO3D2: Carboxylic acid dissociation | H+ + Bicarbonate ⇌ Carbonic acid | cytosol | - | none (spontaneous) | -
HISTDa_1: Histidinol dehydrogenase | L-Histidinol + NAD+ → 2 H+ + L-Histidinal + NADH | cytosol | - | k141_58_157 | -
HISTDb_1: Histidinal dehydrogenase | H2O + L-Histidinal + NAD+ → H+ + L-Histidine + NADH | cytosol | - | k141_58_157 | -
MECDPDH3_syn: 2C-methyl-D-erythritol 2,4 cyclodiphosphate dehydratase (FRDX) | 2-C-methyl-D-erythritol 2,4-cyclodiphosphate + 2 Reduced ferredoxin + H+ → 2 Oxidized ferredoxin + 1-hydroxy-2-methyl-2-(E)-butenyl 4-diphosphate + H2O | cytosol | - | k141_56_63 | -
NADHPO: NADH peroxidase | Hydrogen peroxide + H+ + NADH → 2 H2O + NAD+ | cytosol | 1.11.1.1 | k141_13_61 or k141_50_26 or (k141_13_61 and k141_13_62) | -
NOX: NADH oxidase | H+ + NADH + O2 → Hydrogen peroxide + NAD+ | cytosol | 1.6.3.1, 1.6.3.3 | k141_50_26 | -
PPTHpp: Phosphonate hydrogenase (periplasm) | H2O + Phosphonate → Hydrogen + Phosphate | periplasm | - | k141_12_25 | -
THRD_L_1: L-threonine deaminase | L-Threonine → 2-Oxobutanoate + H+ + Ammonia | cytosol | - | k141_24_14 | -
THZPSN2: Thiazole phosphate synthesis | S-Adenosyl-L-methionine + ATP + L-Cysteine + 1-deoxy-D-xylulose 5-phosphate + NADPH + L-Tyrosine → 4-Methyl-5-(2-phosphoethyl)-thiazole + L-Alanine + AMP + CO2 + 4-Cresol + 5'-Deoxyadenosine + 2 H2O + H+ + L-Methionine + NADP+ + Diphosphate | cytosol | - | k141_39_97 | -
TRPS3_1: Tryptophan synthase | C'-(3-Indolyl)-glycerol 3-phosphate → Glyceraldehyde 3-phosphate + Indole | cytosol | - | k141_31_121 and k141_31_122 | -
TRPS2_1: Tryptophan synthase | Indole + L-Serine ⇌ H2O + L-Tryptophan | cytosol | - | k141_31_121 and k141_31_122 | -
araphe3: Aromatic amino acid aminotransferase phenylalanine | Indolepyruvate + L-Phenylalanine ⇌ Phenylpyruvate + L-Tryptophan | cytosol | - | k141_13_49 | -
araphe1: Aromatic amino acid aminotransferase phenylalanine | 4-Methyl-2-oxopentanoate + L-Phenylalanine ⇌ L-Leucine + Phenylpyruvate | cytosol | - | k141_13_49 | -
aratry1: Aromatic amino acid aminotransferase tryptophan | 4-Methyl-2-oxopentanoate + L-Tryptophan ⇌ Indolepyruvate + L-Leucine | cytosol | - | k141_13_49 | -
aratry2: Aromatic amino acid aminotransferase tryptophan | (S)-3-Methyl-2-oxopentanoate + L-Tryptophan ⇌ L-Isoleucine + Indolepyruvate | cytosol | - | k141_13_49 | -
araphe2: Aromatic amino acid aminotransferase phenylalanine | (S)-3-Methyl-2-oxopentanoate + L-Phenylalanine ⇌ L-Isoleucine + Phenylpyruvate | cytosol | - | k141_13_49 | -
aratyr2: Aromatic amino acid aminotransferase tyrosine | (S)-3-Methyl-2-oxopentanoate + L-Tyrosine ⇌ 3-(4-Hydroxyphenyl)pyruvate + L-Isoleucine | cytosol | - | k141_13_49 | -
aratyr1: Aromatic amino acid aminotransferase tyrosine | 4-Methyl-2-oxopentanoate + L-Tyrosine ⇌ 3-(4-Hydroxyphenyl)pyruvate + L-Leucine | cytosol | - | k141_13_49 | -
aratyr3: Aromatic amino acid aminotransferase tyrosine | Phenylpyruvate + L-Tyrosine ⇌ 3-(4-Hydroxyphenyl)pyruvate + L-Phenylalanine | cytosol | - | k141_13_49 | -
aratyr4: Aromatic amino acid aminotransferase tyrosine | Indolepyruvate + L-Tyrosine ⇌ 3-(4-Hydroxyphenyl)pyruvate + L-Tryptophan | cytosol | - | k141_13_49 | -

Genes: k141_11_50, k141_11_51, k141_56_80, k141_39_170, k141_39_171, k141_13_91, k141_31_53, k141_39_183, k141_58_66, k141_53_61, k141_53_66, k141_39_145, k141_33_42, k141_39_118, k141_12_72, k141_39_97, k141_58_157, k141_56_63, k141_13_61, k141_50_26, k141_13_62, k141_12_25, k141_24_14, k141_31_121, k141_31_122, k141_13_49